One subsystem of Path2Models BMID000000142109, a genome-scale metabolic model of Bordetella pertussis (strain ATCC 9797 / DSM 5571 / NCTC 10739 / 18323): 18 reactions and 15 genes.
The model assigns no subsystems; reactions are grouped by the KEGG pathway of their KEGG reaction, so a group may be only a fragment of its pathway. Arrows are two-way because the pipeline did not curate directions.

1. protoheme IX farnesyltransferase, EC 2.5.1.-
   H2O + heme b + Farnesyl diphosphate <-> diphosphate(3-) + ferroheme o  (intracellular)
   Genes: BN118_3533

2. R07412
   ferroheme o <-> heme a  (intracellular)
   Genes: BN118_3534

3. L-glutamate:tRNA(Glu) ligase (AMP-forming), EC 6.1.1.17, 6.1.1.24
   ATP + L-glutamate + tRNA(Glu) <-> diphosphate(3-) + AMP + L-glutamyl-tRNA(Glu)  (intracellular)
   Genes: BN118_2831

4. L-glutamate-semialdehyde: NADP+ oxidoreductase(L-glutamyl-tRNA(Glu)-forming), EC 1.2.1.70
   H(+) + NADPH + L-glutamyl-tRNA(Glu) <-> (S)-4-amino-5-oxopentanoic acid zwitterion + NADP(+) + tRNA(Glu)  (intracellular)
   Genes: BN118_3029

5. (S)-4-Amino-5-oxopentanoate 4,5-aminomutase, EC 5.4.3.8
   5-aminolevulinate <-> (S)-4-amino-5-oxopentanoic acid zwitterion  (intracellular)
   Genes: BN118_0332

6. protoheme ferro-lyase (protoporphyrin-forming), EC 4.99.1.1
   2 H(+) + heme b <-> Fe(2+) + Protoporphyrin  (intracellular)
   Genes: BN118_1523

7. S-Adenosyl-L-methionine:uroporphyrin-III C-methyltransferase, EC 4.99.1.4
   H(+) + 2 H(+) + siroheme <-> Fe(2+) + sirohydrochlorin  (intracellular)
   Genes: BN118_2490

8. S-Adenosyl-L-methionine:uroporphyrin-III C-methyltransferase, EC 1.3.1.76, 2.1.1.107
   H(+) + NADH(2-) + sirohydrochlorin <-> NAD(+) + dihydrosirohydrochlorin  (intracellular)
   Genes: BN118_2490

9. S-adenosyl-L-methionine:uroporphyrin-III C-methyltransferase, EC 2.1.1.107
   H(+) + 2 S-adenosyl-L-homocysteine + dihydrosirohydrochlorin <-> 2 S-adenosyl-L-methionine + uroporphyrinogen III(8-)  (intracellular)
   Genes: BN118_1951 or BN118_2490

10. coproporphyrinogen-III:S-adenosyl-L-methionine oxidoreductase(decarboxylating), EC 1.3.99.22
   2 CO(2) + 2 5'-deoxyadenosine + protoporphyrinogen(2-) + 2 L-methionine zwitterion <-> 2 S-adenosyl-L-methionine + coproporphyrinogen III(4-)  (intracellular)
   Genes: BN118_1825 or BN118_0758

11. Coproporphyrinogen:oxygen oxidoreductase(decarboxylating), EC 1.3.3.3
   2 H(+) + dioxygen + coproporphyrinogen III(4-) <-> 2 CO(2) + 2 H2O + protoporphyrinogen(2-)  (intracellular)
   Genes: BN118_0758 or BN118_1825

12. Uroporphyrinogen-III carboxy-lyase, EC 4.1.1.37
   4 H(+) + uroporphyrinogen III(8-) <-> 4 CO(2) + coproporphyrinogen III(4-)  (intracellular)
   Genes: BN118_0366

13. Uroporphyrinogen I carboxy-lyase, EC 4.1.1.37
   4 H(+) + uroporphyrinogen I <-> 4 CO(2) + coproporphyrinogen I  (intracellular)
   Genes: BN118_0366

14. Hydroxymethylbilane hydro-lyase(cyclizing), EC 4.2.1.75
   H2O + uroporphyrinogen III(8-) <-> preuroporphyrinogen(8-)  (intracellular)
   Genes: BN118_1952

15. porphobilinogen:(4-[2-carboxyethyl]-3-[carboxymethyl]pyrrol-2-yl)methyltransferase (hydrolysing), EC 2.5.1.61, 4.2.1.24, 4.3.1.8
   H2O + 4 porphobilinogen(1-) <-> 4 NH4(+) + preuroporphyrinogen(8-)  (intracellular)
   Genes: BN118_1953

16. 5-aminolevulinate hydro-lyase (adding 5-aminolevulinate and cyclizing; porphobilinogen-forming), EC 4.2.1.24
   H(+) + 2 H2O + porphobilinogen(1-) <-> 2 5-aminolevulinate  (intracellular)
   Genes: BN118_2977

17. ATP:cob(I)yrinic acid-a,c-diamide Cobeta-adenosyltransferase, EC 2.5.1.17
   H(+) + ATP + Cob(I)yrinate a,c diamide <-> adenosylcob(III)yrinate a,c-diamide + triphosphate(4-)  (intracellular)
   Genes: BN118_3186

18. ATP:cobinamide Cobeta-adenosyltransferase, EC 2.5.1.17
   H(+) + cob(I)inamide + ATP <-> triphosphate(4-) + adenosylcobinamide  (intracellular)
   Genes: BN118_3186

Subsystem: Porphyrin and chlorophyll metabolism